BiGGr 2810408_4: genome-scale metabolic model of Escherichia coli O176:H45 (genome 2810408.4)
A strain model in the BiGGr repository.

The model has 2734 reactions, 1941 metabolites and 1487 genes. Metabolites by compartment: cytosol 1132, periplasm 467, extracellular space 342.
The model file names no subsystems; reactions are grouped by the subsystem or pathway that their identifiers have in BiGG, VMH, KEGG or MetaCyc, so a group may be only a fragment of its pathway.

Subsystems (reactions, genes):
- Reactions with no subsystem: 581, 254
- Exchange and demand reactions: 337, 0
- Transport, Inner Membrane: 301, 271
- Transport, Outer Membrane Porin: 268, 8
- Alternate Carbon Metabolism: 208, 200
- Cofactor and Prosthetic Group Biosynthesis: 145, 132
- Transport: 132, 102
- Nucleotide Salvage Pathway: 128, 84
- Inorganic Ion Transport and Metabolism: 68, 69
- Cell Envelope Biosynthesis: 54, 37
- Oxidative Phosphorylation: 49, 94
- Glycerophospholipid metabolism: 39, 11
- Transport, Outer Membrane: 39, 20
- Arginine and proline metabolism: 38, 39
- Membrane Lipid Metabolism: 29, 10
- Purine and Pyrimidine Biosynthesis: 26, 21
- Tyrosine, Tryptophan, and Phenylalanine Metabolism: 24, 24
- Lipopolysaccharide Biosynthesis / Recycling: 22, 23
- Threonine and Lysine Metabolism: 19, 25
- Glycolysis / Gluconeogenesis: 18, 32
- Glycine and Serine Metabolism: 18, 20
- Valine, leucine, and isoleucine metabolism: 16, 16
- Nitrogen metabolism: 14, 12
- Methionine Metabolism: 14, 10
- Citric Acid Cycle: 12, 21
- Cysteine Metabolism: 12, 20
- Pentose phosphate pathway: 12, 13
- Nucleotide Metabolism: 9, 9
- Pyruvate metabolism: 9, 24
- Methylglyoxal Metabolism: 9, 10
- Alanine and Aspartate Metabolism: 8, 12
- Histidine metabolism: 8, 9
- Metabolite Repair: 8, 2
- Anaplerotic Reactions: 7, 9
- Folate Metabolism: 7, 8
- Cofactor and Prosthetic Group Metabolism: 5, 8
- Glyoxylate Metabolism: 5, 4
- Murein Recycling: 5, 5
- Glutamate metabolism: 4, 6
- Purine metabolism: 3, 2
- Amino Acid Metabolism: 2, 2
- Carbohydrates and related molecules: 2, 4
- Alternate Carbon: 2, 1
- Inorganic polyphosphates metabolism: 1, 3
- Vitamins & Cofactor Biosynthesis: 1, 1
- Nicotinate and nicotinamide metabolism: 1, 2
- Cell Wall/Membrane/Envelope Metabolism: 1, 1
- Folate biosynthesis: 1, 1
- Nucleotides and nucleic acids: 1, 0
- Carbohydrate Metabolism: 1, 1
- Pyrimidine metabolism: 1, 2
- Glycine, serine and threonine metabolism: 1, 1
- Alternate Carbon and Nitrogen source, Amines and Polyamines Metabolism: 1, 1
- Galactose metabolism: 1, 1
- Amino acids and related molecules: 1, 1
- ROS Detoxification: 1, 2
- Other Amino Acid Metabolism: 1, 1
- Biomass and maintenance functions: 1, 0
- Benzoate degradation: 1, 1
- Glutathione metabolism: 1, 1
- Vitamin B6 metabolism: 1, 1

Biomass reaction Biomass reaction: 0.000223 (6R)-10-formyltetrahydrofolate(2-) [cytosol] + 2.6e-05 di-mu-sulfido-diiron(2+) [cytosol] + 0.000223 3-(all-trans-octaprenyl)benzene-1,2-diol [cytosol] + 0.00026 tetra-mu3-sulfido-tetrairon(2+) [cytosol] + 0.513689 L-alanine [cytosol] + 0.000223 (S)-S-adenosyl-L-methionine [cytosol] + 0.295792 L-argininium(1+) [cytosol] + 0.241055 L-asparagine [cytosol] + 0.241055 L-aspartate(1-) [cytosol] + 75.5522 ATP(4-) [cytosol] + 2e-06 biotinate [cytosol] + 0.005205 calcium(2+) [cytosol] + 0.005205 chloride [cytosol] + 0.000576 coenzyme A(4-) [cytosol] + 2.5e-05 cobalt(2+) [cytosol] + 0.133508 CTP(4-) [cytosol] + 0.000709 copper(2+) [cytosol] + 0.09158 L-cysteine zwitterion [cytosol] + 0.026166 dATP(4-) [cytosol] + 0.027017 dCTP(4-) [cytosol] + 0.027017 dGTP(4-) [cytosol] + 0.026166 dTTP(4-) [cytosol] + 0.000223 Flavin adenine dinucleotide oxidized [cytosol] + 0.006715 iron(2+) [cytosol] + 0.007808 iron(3+) [cytosol] + 0.26316 L-glutamine [cytosol] + 0.26316 L-glutamate(1-) [cytosol] + 0.612638 glycine [cytosol] + 0.215096 GTP(4-) [cytosol] + 70.0288 water [cytosol] + 0.094738 L-histidine zwitterion [cytosol] + 0.290529 L-isoleucine zwitterion [cytosol] + 0.195193 potassium(1+) [cytosol] + 0.019456 (KDO)2-lipid IVA(6-) [extracellular space] + 0.450531 L-leucine zwitterion [cytosol] + 0.343161 L-lysinium(1+) [cytosol] + 0.153686 L-methionine [cytosol] + 0.008675 magnesium(2+) [cytosol] + 0.000223 (6R)-5,10-methylenetetrahydrofolate(2-) [cytosol] + 0.000691 manganese(2+) [cytosol] + 7e-06 molybdate [cytosol] + 0.013894 Two disacharide linked murein units, pentapeptide crosslinked tetrapeptide (A2pm->D-ala) (middle of chain) [periplasm] + 0.001831 NAD(1-) [cytosol] + 0.000447 NADP(3-) [cytosol] + 0.013013 ammonium [cytosol] + 0.000323 nickel(2+) [cytosol] + 0.063814 1,2-dihexadecanoyl-sn-glycero-3-phosphoethanolamine zwitterion [periplasm] + 0.075214 Phosphatidylethanolamine (dihexadec-9enoyl, n-C16:1) [periplasm] + 0.185265 L-phenylalanine zwitterion [cytosol] + 0.000223 ferroheme b(2-) [cytosol] + 0.221055 L-proline [cytosol] + 0.000223 pyridoxal 5'-phosphate(2-) [cytosol] + 0.000223 riboflavin [cytosol] + 0.215792 L-serine [cytosol] + 0.000223 siroheme(8-) [cytosol] + 0.004338 sulfate [cytosol] + 9.8e-05 succinyl-CoA(5-) [cytosol] + 0.000223 (6S)-5,6,7,8-tetrahydrofolate(2-) [cytosol] + 0.000223 thiamine(1+) diphosphate(3-) [cytosol] + 0.253687 L-threonine zwitterion [cytosol] + 0.056843 L-tryptophan zwitterion [cytosol] + 0.137896 L-tyrosine [cytosol] + 5.5e-05 ditrans,polycis-undecaprenyl diphosphate(3-) [cytosol] + 0.144104 UTP(4-) [cytosol] + 0.423162 L-valine zwitterion [cytosol] + 0.000341 zinc(2+) [cytosol] => 75.3772 ADP(3-) [cytosol] + 75.3772 hydron [cytosol] + 75.3732 hydrogenphosphate [cytosol] + 0.773903 diphosphate(3-) [cytosol]

Biomass reaction Biomass reaction: 0.000223 (6R)-10-formyltetrahydrofolate(2-) [cytosol] + 0.000223 2-demethylmenaquinol-8 [cytosol] + 2.5e-05 di-mu-sulfido-diiron(2+) [cytosol] + 0.000248 tetra-mu3-sulfido-tetrairon(2+) [cytosol] + 0.000223 5-Methyltetrahydrofolate [cytosol] + 0.000279 acetyl-CoA(4-) [cytosol] + 0.000223 cobamamide [cytosol] + 0.499149 L-alanine [cytosol] + 0.000223 (S)-S-adenosyl-L-methionine [cytosol] + 0.28742 L-argininium(1+) [cytosol] + 0.234232 L-asparagine [cytosol] + 0.234232 L-aspartate(1-) [cytosol] + 75.5522 ATP(4-) [cytosol] + 2e-06 biotinate [cytosol] + 0.004952 calcium(2+) [cytosol] + 0.000223 chorismate(2-) [cytosol] + 0.004952 chloride [cytosol] + 0.002944 Cardiolipin (tetrahexadecanoyl, n-C16:0) [periplasm] + 0.00229 Cardiolipin (tetrahexadec-9-enoyl, n-C16:1) [periplasm] + 0.00118 Cardiolipin (tetraoctadec-11-enoyl, n-C18:1) [periplasm] + 0.000168 coenzyme A(4-) [cytosol] + 2.4e-05 cobalt(2+) [cytosol] + 0.008151 Core oligosaccharide lipid A [extracellular space] + 0.129799 CTP(4-) [cytosol] + 0.000674 copper(2+) [cytosol] + 0.088988 L-cysteine zwitterion [cytosol] + 0.024805 dATP(4-) [cytosol] + 0.025612 dCTP(4-) [cytosol] + 0.025612 dGTP(4-) [cytosol] + 0.024805 dTTP(4-) [cytosol] + 0.000223 enterobactin [cytosol] + 0.000223 Flavin adenine dinucleotide oxidized [cytosol] + 0.006388 iron(2+) [cytosol] + 0.007428 iron(3+) [cytosol] + 0.255712 L-glutamine [cytosol] + 0.255712 L-glutamate(1-) [cytosol] + 0.595297 glycine [cytosol] + 0.154187 Glycogen [cytosol] + 0.000223 glutathionate(1-) [cytosol] + 0.209121 GTP(4-) [cytosol] + 70.0288 water [cytosol] + 0.000223 ferroheme o(2-) [cytosol] + 0.092056 L-histidine zwitterion [cytosol] + 0.282306 L-isoleucine zwitterion [cytosol] + 0.18569 potassium(1+) [cytosol] + 0.437778 L-leucine zwitterion [cytosol] + 3e-06 Lipoate (protein bound) [cytosol] + 0.333448 L-lysinium(1+) [cytosol] + 3.1e-05 malonyl-CoA(5-) [cytosol] + 0.149336 L-methionine [cytosol] + 0.008253 magnesium(2+) [cytosol] + 0.000223 (6R)-5,10-methylenetetrahydrofolate(2-) [cytosol] + 0.000658 manganese(2+) [cytosol] + 7e-06 molybdate [cytosol] + 7e-06 Molybdopterin cytosine dinucleotide [cytosol] + 7e-06 Molybdopterin guanine dinucleotide [cytosol] + 0.000223 menaquinol-8 [cytosol] + 0.001345 Two linked disacharide tripeptide murein units (uncrosslinked, middle of chain) [periplasm] + 0.000605 Two disacharide linked murein units, tripeptide crosslinked tetrapeptide (A2pm->D-ala) (middle of chain) [periplasm] + 0.005381 Two linked disacharide tetrapeptide murein units (uncrosslinked, middle of chain) [periplasm] + 0.005448 Two disacharide linked murein units, tetrapeptide corsslinked tetrapeptide (A2pm->D-ala) (middle of chain) [periplasm] + 0.000673 Three disacharide linked murein units (tetrapeptide crosslinked tetrapeptide (A2pm->D-ala) & tetrapeptide corsslinked tetrapeptide (A2pm->D-ala)) (middle of chain) [periplasm] + 0.001787 NAD(1-) [cytosol] + 4.5e-05 NADH(2-) [cytosol] + 0.000112 NADP(3-) [cytosol] + 0.000335 NADPH(4-) [cytosol] + 0.012379 ammonium [cytosol] + 0.000307 nickel(2+) [cytosol] + 0.044164 1,2-dihexadecanoyl-sn-glycero-3-phosphoethanolamine zwitterion [periplasm] + 0.03435 Phosphatidylethanolamine (dihexadec-9enoyl, n-C16:1) [periplasm] + 0.017704 Phosphatidylethanolamine (dioctadec-11-enoyl, n-C18:1) [periplasm] + 0.010599 Phosphatidylglycerol (dihexadecanoyl, n-C16:0) [periplasm] + 0.008244 Phosphatidylglycerol (dihexadec-9-enoyl, n-C16:1) [periplasm] + 0.004249 Phosphatidylglycerol (dioctadec-11-enoyl, n-C18:1) [periplasm] + 0.180021 L-phenylalanine zwitterion [cytosol] + 0.000223 ferroheme b(2-) [cytosol] + 0.214798 L-proline [cytosol] + 0.03327 1,4-butanediammonium [cytosol] + 0.000223 pyridoxal 5'-phosphate(2-) [cytosol] + 0.000223 ubiquinol-8 [cytosol] + 0.000223 riboflavin [cytosol] + 0.209684 L-serine [cytosol] + 0.000223 siroheme(8-) [cytosol] + 0.004126 sulfate [cytosol] + 0.006744 spermidine(3+) [cytosol] + 9.8e-05 succinyl-CoA(5-) [cytosol] + 0.000223 (6S)-5,6,7,8-tetrahydrofolate(2-) [cytosol] + 0.000223 thiamine(1+) diphosphate(3-) [cytosol] + 0.246506 L-threonine zwitterion [cytosol] + 0.055234 L-tryptophan zwitterion [cytosol] + 0.133993 L-tyrosine [cytosol] + 5.5e-05 ditrans,polycis-undecaprenyl diphosphate(3-) [cytosol] + 0.140101 UTP(4-) [cytosol] + 0.411184 L-valine zwitterion [cytosol] + 0.000324 zinc(2+) [cytosol] => 75.3772 ADP(3-) [cytosol] + 75.3772 hydron [cytosol] + 75.3732 hydrogenphosphate [cytosol] + 0.749831 diphosphate(3-) [cytosol]